Cholesterol metabolism in Saccharomyces cerevisiae S288C
Subsystem of Saccharomyces cerevisiae S288c (tkn-tub/bioelectrodynamics), a genome-scale metabolic model of Saccharomyces cerevisiae S288C. It holds 10 reactions.
The model file names no subsystems; reactions are grouped by the subsystem or pathway that their identifiers have in BiGG, VMH, KEGG or MetaCyc, so a group may be only a fragment of its pathway.

1. farnesyltranstransferase
   Farnesyl diphosphate + Isopentenyl diphosphate → Geranylgeranyl diphosphate + Diphosphate  (AUXOS)

2. farnesyltranstransferase
   Farnesyl diphosphate + Isopentenyl diphosphate → Geranylgeranyl diphosphate + Diphosphate  (PROTS)

3. Hydroxymethylglutaryl CoA synthase
   CoA + H + Hydroxymethylglutaryl CoA ⇌ Acetoacetyl CoA + Acetyl CoA + H2O  (AUXOS)

4. Hydroxymethylglutaryl CoA synthase
   CoA + H + Hydroxymethylglutaryl CoA ⇌ Acetoacetyl CoA + Acetyl CoA + H2O  (PROTS)

5. Hydroxymethylglutaryl CoA synthase mitochondrial
   CoA + H + Hydroxymethylglutaryl CoA ⇌ Acetoacetyl CoA + Acetyl CoA + H2O  (AUXOS)

6. Hydroxymethylglutaryl CoA synthase mitochondrial
   CoA + H + Hydroxymethylglutaryl CoA ⇌ Acetoacetyl CoA + Acetyl CoA + H2O  (PROTS)

7. cytochrome P450 lanosterol 14 alpha demethylase NADP
   2 H + Lanosterol + 3 Nicotinamide adenine dinucleotide phosphate reduced + 3 O2 → 4 4 dimethylcholesta 8 14 24 trienol + Formate + 4 H2O + 3 NADP+  (AUXOS)

8. cytochrome P450 lanosterol 14 alpha demethylase NADP
   2 H + Lanosterol + 3 Nicotinamide adenine dinucleotide phosphate reduced + 3 O2 → 4 4 dimethylcholesta 8 14 24 trienol + Formate + 4 H2O + 3 NADP+  (PROTS)

9. Squalene epoxidase endoplasmic reticular NADP
   H + Nicotinamide adenine dinucleotide phosphate reduced + O2 + Squalene → S Squalene 2 3 epoxide + H2O + NADP+  (AUXOS)

10. Squalene epoxidase endoplasmic reticular NADP
   H + Nicotinamide adenine dinucleotide phosphate reduced + O2 + Squalene → S Squalene 2 3 epoxide + H2O + NADP+  (PROTS)